blankName (QuantitativeBiology/ai-hackathon-humangem): Fatty acid oxidation (part 1 of 3)
Organism: Homo sapiens
441 reactions and 70 genes.

1. Transport into the Mitochondria (Carnitine) (MAR00064)
   ocosatetraenoylcarnitine [cytosol] <-> ocosatetraenoylcarnitine [mitochondria]
   Genes: SLC25A20

2. Aldehyde Dehydrogenase (Pristanal, NAD) (MAR00067)
   H2O + NAD+ + 2(S)-pristanal -> 2 H+ + NADH + (2S)-pristanic acid  (cytosol)
   Genes: ALDH3A2
   Evidence: PMID 11591435, 8528251

3. Fatty-Acid- Coenzyme A Ligase (MAR00739), EC 6.2.1.3
   ATP + CoA + (2S)-pristanic acid -> AMP + PPi + Pristanoyl Coenzyme A  (cytosol)
   Genes: SLC27A2
   Evidence: PMID 11591435

4. Transport into the Mitochondria (Carnitine) (MAR00076)
   eicosanoylcarnitine [cytosol] <-> eicosanoylcarnitine [mitochondria]
   Genes: SLC25A20

5. C160 Transport into the Mitochondria (MAR00102)
   L-palmitoylcarnitine [cytosol] <-> L-palmitoylcarnitine [mitochondria]
   Genes: SLC25A20
   Evidence: PMID 14598172

6. C161 Transport into the Mitochondria (MAR00106), EC 2.3.1.21
   palmitoleoyl-carnitine [cytosol] <-> palmitoleoyl-carnitine [mitochondria]
   Genes: SLC25A20

7. C180 Transport into the Mitochondria (MAR00107)
   stearoylcarnitine [cytosol] <-> stearoylcarnitine [mitochondria]
   Genes: SLC25A20
   Evidence: PMID 14598172

8. Arachidonic Acid Transport into the Mitochondria (MAR00111)
   arachidonyl-carnitine [cytosol] <-> arachidonyl-carnitine [mitochondria]
   Genes: SLC25A20
   Evidence: PMID 14598172

9. C226 Transport into the Mitochondria (MAR00112)
   docosahexaenoylcarnitine [cytosol] <-> docosahexaenoylcarnitine [mitochondria]
   Evidence: PMID 14598172

10. Transport into the Mitochondria (Carnitine) (MAR00128)
   (7Z,10Z,13Z,16Z,19Z)-docosapentaenoylcarnitine [cytosol] <-> (7Z,10Z,13Z,16Z,19Z)-docosapentaenoylcarnitine [mitochondria]
   Genes: SLC25A20

11. Transport into the Mitochondria (Carnitine) (MAR00143), EC 3.5.4.12
   (4Z,7Z,10Z,13Z,16Z)-docosapentaenoylcarnitine [cytosol] <-> (4Z,7Z,10Z,13Z,16Z)-docosapentaenoylcarnitine [mitochondria]
   Genes: SLC25A20

12. Transport into the Mitochondria (Carnitine) (MAR00252)
   eicosatrienoylcarnitine [cytosol] <-> eicosatrienoylcarnitine [mitochondria]
   Genes: SLC25A20

13. Transport of 2, 6 Dimethylheptanoyl Carnitine, Mitochondrial (MAR00286), EC 2.5.1.1
   2,6-dimethylheptanoyl-carnitine [cytosol] <-> 2,6-dimethylheptanoyl-carnitine [mitochondria]

14. 4, 8 Dimethylnonanoyl Carnitine Transport, Mitochondrial (MAR00315), EC 2.3.1.21
   4,8-dimethylnonanoylcarnitine [cytosol] <-> 4,8-dimethylnonanoylcarnitine [mitochondria]
   Evidence: PMID 9299016, 9819701

15. Transport of 8Z,11Z,14Z,17Z-Eicosatetraenoylcarnitine, Mitochondrial (MAR00451)
   (8Z,11Z,14Z,17Z)-eicosatetraenoylcarnitine [cytosol] <-> (8Z,11Z,14Z,17Z)-eicosatetraenoylcarnitine [mitochondria]
   Genes: SLC25A20

16. Fatty-Acyl-Acp Hydrolase (MAR00723), EC 3.1.2.14
   H2O + Cis-Tetradec-7-Enoyl-[Acyl-Carrier Protein] (N-C14:1) <-> (9E)-tetradecenoic acid + [ACP] + H+  (cytosol)
   Genes: OLAH
   Evidence: PMID 9159116

17. Fatty-Acyl-Acp Hydrolase (MAR00724), EC 3.1.2.14
   H2O + Cis-Hexadec-9-Enoyl-[Acyl-Carrier Protein] (N-C16:1) <-> [ACP] + H+ + palmitolate  (cytosol)
   Genes: OLAH
   Evidence: PMID 9159116

18. Fatty-Acyl-Acp Hydrolase (MAR00725), EC 3.1.2.14
   H2O + Octadecanoyl-ACP (N-C18:0ACP) <-> [ACP] + H+ + stearate  (cytosol)
   Genes: OLAH
   Evidence: PMID 9159116

19. Fatty-Acyl-Acp Hydrolase (MAR00726), EC 3.1.2.14
   H2O + Cis-Octadec-11-Enoyl-[Acyl-Carrier Protein] (N-C18:1) <-> [ACP] + H+ + oleate  (cytosol)
   Genes: OLAH
   Evidence: PMID 9159116

20. Fatty-Acyl-Acp Hydrolase (MAR00727), EC 3.1.2.14
   H2O + Linoleic Acid ACP (All Cis) <-> [ACP] + H+ + linoleate  (cytosol)
   Evidence: PMID 9159116

21. Fatty-Acyl-Acp Hydrolase (MAR00728), EC 3.1.2.14
   H2O + Linoelaidic Acid ACP (All Trans) <-> (6Z,9Z)-octadecadienoic acid + [ACP] + H+  (cytosol)
   Evidence: PMID 9159116

22. Fatty-Acyl-Acp Hydrolase (MAR00729), EC 3.1.2.14
   H2O + Octadecynoyl-ACP (N-C18:2ACP) <-> [ACP] + H+ + Octadecadienoate (N-C18:2)  (cytosol)
   Genes: OLAH
   Evidence: PMID 9159116

23. Long-Chain-Fatty-Acid---Coa Ligase (MAR02312), EC 6.2.1.3
   ATP + CoA + palmitolate -> AMP + PPi + (2E)-hexadecenoyl-CoA  (cytosol)
   Genes: ACSL4 or ACSL3 or ACSBG2 or SLC27A2 or ACSL1 or ACSL6 or ACSL5
   Evidence: PMID 8584017

24. Carnitine O-Palmitoyltransferase (MAR00103), EC 2.3.1.21
   L-carnitine + (2E)-hexadecenoyl-CoA <-> CoA + hexadecenoylcarnitine(9)  (cytosol)
   Genes: CPT1A or CPT1C or CPT1B

25. C161 Transport into the Mitochondria (MAR00105), EC 2.3.1.21
   hexadecenoylcarnitine(9) [cytosol] <-> hexadecenoylcarnitine(9) [mitochondria]
   Genes: SLC25A20

26. C161 Transport into the Mitochondria (MAR00104), EC 2.3.1.21
   CoA + hexadecenoylcarnitine(9) <-> (2E)-hexadecenoyl-CoA + L-carnitine  (mitochondria)
   Genes: CPT2

27. Beta Oxidation Fatty Acid (MAR00764), EC 4.2.1.74
   (2E)-hexadecenoyl-CoA + 4 CoA + 3 FAD + 4 H2O + 4 NAD+ -> 4 acetyl-CoA + 3 FADH2 + 4 H+ + 4 NADH + octanoyl-CoA  (mitochondria)
   Genes: ACADM or ACADS

28. Acetyl Coenzyme A C-Acyltransferase (MAR03381), EC 2.3.1.16
   CoA + 3-Oxo-Cis-8-Tetradecenoyl Coenzyme A <-> acetyl-CoA + Cis-6-Dodecenoyl Coenzyme A  (mitochondria)
   Genes: HADHA or HADHB or ACAA2
   Evidence: PMID 10407780, 7775433

29. Acyl Coenzyme A Oxidase (MAR03997), EC 1.3.3.6
   O2 + Cis-6-Dodecenoyl Coenzyme A -> H2O2 + trans,cis-lauro-2,6-dienoyl-CoA  (mitochondria)
   Genes: ACOX1
   Evidence: PMID 11356164, 7775433

30. Trans-Oct-2-Enoyl Coenzyme A Reductase (MAR02148), EC 1.3.1.38
   NADP+ + octanoyl-CoA <-> (2E)-octenoyl-CoA + H+ + NADPH  (mitochondria)
   Genes: MECR
   Evidence: PMID 12654921

31. Trans-Hexadec-2-Enoyl Coenzyme A Reductase (MAR02028), EC 1.3.1.38
   NADP+ + palmitoyl-CoA <-> (2E)-hexadecenoyl-CoA + H+ + NADPH  (mitochondria)
   Genes: MECR
   Evidence: PMID 12654921

32. Transport of Octadecenoyl Coenzyme A into Mitochondrial Matrix (MAR00109), EC 2.3.1.21
   CoA + octadecenoylcarnitine(5) <-> L-carnitine + oleoyl-CoA  (mitochondria)
   Genes: CPT2
   Evidence: PMID 1528846, 1988962

33. Carnitine Transferase (MAR00455), EC 2.6.1.1
   (9E)-octadecenoylcarnitine + CoA <-> (2E)-octadecenoyl-CoA + L-carnitine  (mitochondria)
   Genes: CPT2

34. Beta Oxidation Fatty Acid (MAR00778), EC 4.2.1.74
   (2E)-octadecenoyl-CoA + 5 CoA + 4 FAD + 5 H2O + 5 NAD+ -> 5 acetyl-CoA + 4 FADH2 + 5 H+ + 5 NADH + octanoyl-CoA  (mitochondria)
   Genes: ACADM or ACADS

35. Carnitine Transferase (MAR01439)
   CoA + hexacosanoylcarnitine <-> L-carnitine + hexacosanoyl-CoA  (mitochondria)
   Genes: CPT2

36. Transport into the Mitochondria (Carnitine) (MAR01481)
   CoA + tetracosanoylcarnitine <-> L-carnitine + tetracosanoyl-CoA  (mitochondria)
   Genes: CPT2

37. Carnitine Transferase (MAR01489)
   CoA + Alpha-Linolenyl Carnitine <-> L-carnitine + linolenoyl-CoA  (mitochondria)
   Genes: CPT2

38. Carnitine Transferase (MAR01556), EC 2.1.1.28
   CoA + (15Z)-tetracosenoylcarnitine <-> L-carnitine + (15Z)-tetracosenoyl-CoA  (mitochondria)
   Genes: CPT2

39. Carnitine Transferase (MAR01736)
   CoA + (9Z,12Z,15Z,18Z,21Z)-tetracosapentaenoylcarnitine <-> L-carnitine + (9Z,12Z,15Z,18Z,21Z)-tetracosapentaenoyl-CoA  (mitochondria)
   Genes: CPT2

40. Carnitine Transferase (MAR01757)
   CoA + (6Z,9Z,12Z,15Z,18Z)-tetracosapentaenoylcarnitine <-> L-carnitine + (6Z,9Z,12Z,15Z,18Z)-tetracosapentaenoyl-CoA  (mitochondria)
   Genes: CPT2

41. Carnitine Transferase (MAR01773), EC 3.6.1.15
   CoA + (9Z,12Z,15Z,18Z)-tetracosatetraenoylcarnitine <-> L-carnitine + (9Z,12Z,15Z,18Z)-tetracosatetraenoyl-CoA  (mitochondria)
   Genes: CPT2

42. Active Transport (MAR02340)
   L-carnitine [mitochondria] + propanoyl-CoA [cytosol] <-> L-carnitine [cytosol] + propanoyl-CoA [mitochondria]
   Evidence: PMID 12133002, 4475632, 5810070

43. Transport of Octadecenoyl Coenzyme A into Mitochondrial Matrix (MAR00108), EC 2.3.1.21
   L-carnitine + oleoyl-CoA <-> CoA + octadecenoylcarnitine(5)  (cytosol)
   Genes: CPT1A or CPT1C or CPT1B
   Evidence: PMID 1988962

44. C181 Transport into the Mitochondria (MAR00110), EC 2.3.1.21
   octadecenoylcarnitine(5) [cytosol] <-> octadecenoylcarnitine(5) [mitochondria]
   Genes: SLC25A20
   Evidence: PMID 14598172

45. Carnitine O-Palmitoyltransferase (MAR00452), EC 2.3.1.21
   (2E)-octadecenoyl-CoA + L-carnitine <-> (9E)-octadecenoylcarnitine + CoA  (cytosol)
   Genes: CPT1A or CPT1C or CPT1B

46. Transport of (9E)-Octadecenoylcarnitine, Mitochondrial (MAR00465), EC 2.3.1.21
   (9E)-octadecenoylcarnitine [cytosol] <-> (9E)-octadecenoylcarnitine [mitochondria]
   Genes: SLC25A20

47. Carnitine O-Palmitoyltransferase (MAR01488), EC 2.3.1.21
   L-carnitine + linolenoyl-CoA <-> CoA + Alpha-Linolenyl Carnitine  (cytosol)
   Genes: CPT1A or CPT1C or CPT1B

48. Transport into the Mitochondria (Carnitine) (MAR01491)
   Alpha-Linolenyl Carnitine [cytosol] <-> Alpha-Linolenyl Carnitine [mitochondria]
   Genes: SLC25A20

49. Production of Decanoylcarnitine (MAR04457)
   decanoyl-CoA + L-carnitine <-> CoA + Decanoyl Carnitine  (cytosol)
   Genes: CPT1A or CPT1C or CPT1B
   Evidence: PMID 18767270, 18075239

50. Production of Decenoylcarnitine (MAR04462)
   L-carnitine + Decenoyl Coenzyme A <-> CoA + Decenoyl Carnitine  (cytosol)
   Genes: CPT1A or CPT1C or CPT1B
   Evidence: PMID 7551818

51. Production of Decadienoylcarnitine (MAR04475)
   L-carnitine + Decadienoyl Coenzyme A <-> CoA + Decadienoyl Carnitine  (cytosol)
   Genes: CPT1A or CPT1C or CPT1B
   Evidence: PMID 19578400

52. Production of Sebacoylcarnitine (MAR04491)
   L-carnitine + Sebacoyl Coenzyme A <-> CoA + Sebacoyl Carnitine  (cytosol)
   Genes: CPT1A or CPT1C or CPT1B
   Evidence: PMID 20173117

53. Transport of Sebacoyl Carnitine into Cytosol (MAR04479)
   Sebacoyl Carnitine [peroxisome] <-> Sebacoyl Carnitine [cytosol]
   Genes: SLC25A20
   Evidence: PMID 18264800, 11001805, 10486279, 11257506

54. Production of 3-Ohdecanoylcarnitinec (MAR04504)
   L-carnitine + (S)-hydroxydecanoyl-CoA <-> CoA + 3-Hydroxydecanoylcarnitine  (cytosol)
   Genes: CPT1A or CPT1C or CPT1B
   Evidence: PMID 10657396, 15794660

55. Production of Dodecenoylcarnitine (MAR04508)
   L-carnitine + (2E)-dodecenoyl-CoA <-> CoA + Dodecenoyl Carnitine  (cytosol)
   Genes: CPT1A or CPT1C or CPT1B
   Evidence: PMID 18678604

56. Production of 3-Ohdodecanoylcarnitinec (MAR04522)
   L-carnitine + (S)-3-hydroxydodecanoyl-CoA <-> CoA + 3-Hydroxydodecanoylcarnitine  (cytosol)
   Genes: CPT1A or CPT1C or CPT1B
   Evidence: PMID 10657396, 15794660

57. Production of Tetradecenoylcarnitine (MAR04569)
   L-carnitine + Tetradecenoyl Coenzyme A <-> CoA + Tetradecenoyl Carnitine  (cytosol)
   Genes: CPT1A or CPT1C or CPT1B
   Evidence: PMID 19327992, 18670371, 15466478, 11433098

58. Production of 3-Hydroxytetradecenoyl Carnitine (MAR04571)
   L-carnitine + 3-Hydroxy Tetradecenoyl-7 Coenzyme A <-> CoA + 3-Hydroxy Tetradecenoyl-7-Carnitine  (cytosol)
   Genes: CPT1A or CPT1C or CPT1B
   Evidence: PMID 21281499

59. Production of Tetradecadienoylcarnitine (MAR04581)
   L-carnitine + Tetradecadienoyl Coenzyme A <-> CoA + Tetradecadienoyl Carnitine  (cytosol)
   Genes: CPT1A or CPT1C or CPT1B
   Evidence: PMID 11433098

60. Production of 3-Hydroxytetradeca Dienoyl Carnitine (MAR04598)
   L-carnitine + 3-Hydroxy Trans5,8Tetradecadienoyl Coenzyme A <-> CoA + 3-Hydroxy Trans5,8Tetradecadienoyl Carnitine  (cytosol)
   Genes: CPT1A or CPT1C or CPT1B
   Evidence: PMID 21281499

61. Production of 3-Hydroxytetradecanoylcarnitine (MAR04610)
   L-carnitine + (S)-3-hydroxytetradecanoyl-CoA <-> CoA + 3-Hydroxy-Tetradecanoyl Carnitine  (cytosol)
   Genes: CPT1A or CPT1C or CPT1B
   Evidence: PMID 15896654

62. Production of 3-Hydroxyhexadecenoylcarnitine (MAR04613)
   L-carnitine + 3-Hydroxyhexadecenoyl Coenzyme A <-> CoA + 3-Hydroxyhexadecenoylcarnitine  (cytosol)
   Genes: CPT1A or CPT1C or CPT1B
   Evidence: PMID 15794660

63. Production of 3-Hydroxy Hexadecadienoyl Carnitine (MAR04620)
   L-carnitine + 3-Hydroxy Trans7,10-Hexadecadienoyl Coenzyme A <-> CoA + 3-Hydroxy Trans7,10-Hexadecadienoyl Carnitine  (cytosol)
   Genes: CPT1A or CPT1C or CPT1B
   Evidence: PMID 21281499

64. Production of Hexadecanedioylcarnitine (MAR04624)
   L-carnitine + Hexadecanedioyl Coenzyme A <-> CoA + Hexadecanedioic Acid Mono-L-Carnitine Ester  (cytosol)
   Genes: CPT1A or CPT1C or CPT1B
   Evidence: PMID 20173117
   Note: Journal of lipid research vol 15(1974)

65. Production of 3-Hydroxyhexadecanoylcarnitinec (MAR04634)
   L-carnitine + 3-Hydroxyhexadecanoyl Coenzyme A <-> CoA + 3-Hydroxyhexadecanoylcarnitine  (cytosol)
   Genes: CPT1A or CPT1C or CPT1B
   Evidence: PMID 15794660

66. Production of 3-Hydroxyoctadecenoylcarnitinec (MAR04636)
   L-carnitine + 3-Hydroxyoctadecenoyl Coenzyme A <-> CoA + 3-Hydroxy-Octadecenoyl Carnitine  (cytosol)
   Genes: CPT1A or CPT1C or CPT1B
   Evidence: PMID 15794660

67. Production of 3-Hydroxyoctadecadienoylcarnitine (MAR04638)
   L-carnitine + 3-Hydroxyoctadecadienoyl Coenzyme A <-> CoA + 3-Hydroxyoctadecadienoylcarnitine  (cytosol)
   Genes: CPT1A or CPT1C or CPT1B
   Evidence: PMID 15794660

68. Production of 3-Hydroxyoctadecanoylcarnitine (MAR04639)
   L-carnitine + (S)-3-Hydroxyoctadecanoyl Coenzyme A <-> CoA + 3-Hydroxyoctadecanoyl Carnitine  (cytosol)
   Genes: CPT1A or CPT1C or CPT1B
   Evidence: PMID 7977144

69. Production of 3-Hydroxybytyryl Carnitinec (MAR04671)
   L-carnitine + (R)-3-hydroxybutanoyl-CoA <-> CoA + 3-Hydroxy Butyryl Carnitine  (cytosol)
   Genes: CPT1A or CPT1C or CPT1B
   Evidence: PMID 17442642

70. Production of Isovalerylcarnitine (MAR04707)
   L-carnitine + isovaleryl-CoA <-> CoA + Isovaleryl Carnitine  (cytosol)
   Genes: CPT1A or CPT1C or CPT1B
   Evidence: PMID 20807522, 20591710

71. Production of Tiglylcarnitine (MAR04711)
   L-carnitine + tiglyl-CoA <-> CoA + Tiglyl Carnitine  (cytosol)
   Genes: CPT1A or CPT1C or CPT1B
   Evidence: PMID 8930414, 14518824

72. Production of Hexanoylcarnitine (MAR04719)
   hexanoyl-CoA + L-carnitine <-> CoA + Hexanoyl Carnitine  (cytosol)
   Genes: CPT1A or CPT1C or CPT1B
   Evidence: PMID 8214594, 8496747, 8491807

73. Production of Adipoylcarnitine (MAR04745)
   L-carnitine + Adipoyl Coenzyme A <-> CoA + Adipoyl Carnitine  (cytosol)
   Genes: CPT1A or CPT1C or CPT1B

74. Transport of Adipoyl Carnitine into Cytosol (MAR04728)
   Adipoyl Carnitine [peroxisome] <-> Adipoyl Carnitine [cytosol]
   Genes: SLC25A20
   Evidence: PMID 18264800, 11001805, 10486279, 11257506

75. Production of Ocetenoylcarnitine (MAR04749)
   L-carnitine + Octenoyl Coenzyme A <-> CoA + Octenoyl Carnitine  (cytosol)
   Genes: CPT1A or CPT1C or CPT1B
   Evidence: PMID 16046200

76. Production of Suberylcarnitine (MAR04759)
   L-carnitine + Suberyl Coenzyme A <-> CoA + Suberyl Carnitine  (cytosol)
   Genes: CPT1A or CPT1C or CPT1B

77. Transport of Suberyl Carnitine into Cytosol (MAR06825)
   Suberyl Carnitine [peroxisome] <-> Suberyl Carnitine [cytosol]
   Genes: SLC25A20
   Evidence: PMID 18264800, 11001805, 10486279, 11257506

78. Formation of Dodecanedioyl Carnitine (MAR05104)
   L-carnitine + Dodecanedioyl Coenzyme A <-> CoA + Dodecanedioyl Carnitine  (cytosol)
   Genes: CPT1A or CPT1C or CPT1B
   Evidence: PMID 16146704

79. Transport of Dodecanedioyl Carnitine into Cytosol (MAR05103)
   Dodecanedioyl Carnitine [peroxisome] <-> Dodecanedioyl Carnitine [cytosol]
   Genes: SLC25A20
   Evidence: PMID 18264800, 11001805, 10486279, 11257506

80. Succ->C4Dcc (MAR05456)
   L-carnitine + succinyl-CoA <-> CoA + Succinyl Carnitine  (cytosol)
   Genes: CPT1A or CPT1C or CPT1B
   Evidence: PMID 15060085

81. Transport of Succinyl Carnitine into Cytosol (MAR04661)
   Succinyl Carnitine [peroxisome] <-> Succinyl Carnitine [cytosol]
   Genes: SLC25A20
   Evidence: PMID 18264800, 11001805, 10486279, 11257506

82. Production of Glutaryl Carnitine (MAR05991)
   H+ + L-carnitine + glutaryl-CoA <-> CoA + Glutaryl Carnitine  (cytosol)
   Genes: CPT1A or CPT1C or CPT1B
   Evidence: PMID 16602100
   Note: http://www.perkinelmergenetics.com/GlutaricAcidemiaTypeI.html

83. (3-Hydroxyisovalerylcoa->3-Hydroxyisovalerylcarnitine) (MAR06278)
   L-carnitine + 3-Hydroxyisovaleryl Coenzyme A <-> CoA + 3-Hydroxy-Isovaleryl Carnitine  (cytosol)
   Genes: CPT1A or CPT1C or CPT1B
   Evidence: PMID 8582058
   Note: http://www.perkinelmergenetics.com/3Hydroxy3MethylglutarylCoALyaseDeficiency.html

84. Transport of 11-Octadecenoyl Carnitine into the Mitochondrial Matrix (MAR06598)
   L-carnitine + 11-Octadecenoyl Coenzyme A <-> CoA + 11-Octadecenoyl Carnitine  (cytosol)
   Genes: CPT1A or CPT1C or CPT1B
   Evidence: PMID 10856709, 9063439, 11257506

85. Transport of 11-Octadecenoyl Carnitine into the Mitochondrial Matrix (MAR06599)
   11-Octadecenoyl Carnitine [cytosol] <-> 11-Octadecenoyl Carnitine [mitochondria]
   Genes: SLC25A20
   Evidence: PMID 10856709, 9063439, 11257506

86. Transport of 11-Octadecenoyl Carnitine into the Mitochondrial Matrix (MAR06600)
   CoA + 11-Octadecenoyl Carnitine <-> L-carnitine + 11-Octadecenoyl Coenzyme A  (mitochondria)
   Genes: CPT2
   Evidence: PMID 10856709, 9063439, 11257506

87. Transport of Octadecenoyl Coenzyme A into Mitochondrial Matrix (MAR06698)
   CoA + Octadecenoyl Carnitine (Hypothetical, Position Of Double Bond Unknown) <-> L-carnitine + Octadecenoyl Coenzyme A  (mitochondria)
   Genes: CPT2
   Evidence: PMID 10856709, 9063439, 11257506

88. Fatty Acid Beta Oxidation (C18:1->C18:1Oh), Mitochondrial (MAR05355)
   FAD + H2O + Octadecenoyl Coenzyme A -> FADH2 + 3-Hydroxyoctadecenoyl Coenzyme A  (mitochondria)
   Genes: ACADVL and HADHA
   Evidence: PMID 9510849

89. Transport of 3-Hydroxyoctadecenoylcoa from Mitochondria into the Cytosol (MAR06538)
   3-Hydroxyoctadecenoyl Coenzyme A [mitochondria] <-> 3-Hydroxyoctadecenoyl Coenzyme A [cytosol]
   Genes: DBI
   Evidence: PMID 20511713, 11859412, 16908521, 8001684

90. Beta Oxidation Fatty Acid (MAR00780), EC 4.2.1.74
   5 CoA + 4 FAD + 5 H2O + 5 NAD+ + 11-Octadecenoyl Coenzyme A -> 5 acetyl-CoA + 4 FADH2 + 5 H+ + 5 NADH + octanoyl-CoA  (mitochondria)
   Genes: ACADM or ACADS

91. Fatty Acid Beta Oxidation (C18:1->C16:1), Mitochondrial (MAR05345)
   CoA + FAD + H2O + NAD+ + 11-Octadecenoyl Coenzyme A -> acetyl-CoA + FADH2 + H+ + NADH + palmitoleoyl-CoA  (mitochondria)
   Genes: ACADVL and HADHA and HADHB
   Evidence: PMID 20195903, 20490924, 17143551

92. Beta Oxidation Fatty Acid (MAR00772), EC 4.2.1.74
   4 CoA + 3 FAD + 4 H2O + 4 NAD+ + palmitoleoyl-CoA -> 4 acetyl-CoA + 3 FADH2 + 4 H+ + 4 NADH + octanoyl-CoA  (mitochondria)
   Genes: ACADM or ACADS

93. Fatty Acid Beta Oxidation (C16:1->C14:1), Mitochondrial (MAR05188)
   CoA + FAD + H2O + NAD+ + palmitoleoyl-CoA -> acetyl-CoA + FADH2 + H+ + NADH + 7-Tetradecenoyl Coenzyme A  (mitochondria)
   Genes: ACADVL and HADHA and HADHB
   Evidence: PMID 20195903, 20490924, 17143551

94. Fatty Acid Beta Oxidation (C14:1->C12:1), Mitochondrial (MAR05111)
   CoA + FAD + H2O + NAD+ + 7-Tetradecenoyl Coenzyme A -> acetyl-CoA + FADH2 + H+ + NADH + 5-Dodecenoyl Coenzyme A  (mitochondria)
   Genes: ACADVL and HADHA and HADHB
   Evidence: PMID 20195903, 20490924, 17143551

95. Fatty Acid Beta Oxidation (C12:1->C10:1), Mitochondrial (MAR05044)
   CoA + FAD + H2O + NAD+ + 5-Dodecenoyl Coenzyme A -> acetyl-CoA + FADH2 + H+ + NADH + trans-3-decenoyl-CoA  (mitochondria)
   Genes: ACADM and ECHS1 and HADH and ACAA2
   Evidence: PMID 20195903, 20490924, 17143551

96. Fatty Acid Beta Oxidation (C14:1->C14:1Oh), Mitochondrial (MAR05120)
   FAD + H2O + 7-Tetradecenoyl Coenzyme A -> FADH2 + 3-Hydroxy Tetradecenoyl-7 Coenzyme A  (mitochondria)
   Genes: ACADVL and HADHA
   Evidence: PMID 21281499

97. Transport of 3-Hydroxytetradecenoyl Coenzyme A from Mitochondria into Cytosol (MAR04566)
   3-Hydroxy Tetradecenoyl-7 Coenzyme A [mitochondria] <-> 3-Hydroxy Tetradecenoyl-7 Coenzyme A [cytosol]
   Genes: DBI
   Evidence: PMID 20511713, 11859412, 16908521, 8001684

98. Production of 3-Hydroxyhexadecenoylcoa (MAR05190)
   FAD + H2O + palmitoleoyl-CoA -> FADH2 + 3-Hydroxyhexadecenoyl Coenzyme A  (mitochondria)
   Genes: ACADVL and HADHA
   Evidence: PMID 9510849, 10657369

99. Transport of 3-Hydroxyhexadecenoylcoa from Mitochondria into the Cytosol (MAR06493)
   3-Hydroxyhexadecenoyl Coenzyme A [mitochondria] <-> 3-Hydroxyhexadecenoyl Coenzyme A [cytosol]
   Genes: DBI
   Evidence: PMID 20511713, 11859412, 16908521, 8001684

100. Transport of Octadecenoyl Coenzyme A into Mitochondrial Matrix (MAR06696)
   L-carnitine + Octadecenoyl Coenzyme A <-> CoA + Octadecenoyl Carnitine (Hypothetical, Position Of Double Bond Unknown)  (cytosol)
   Genes: CPT1A or CPT1C or CPT1B
   Evidence: PMID 10856709, 9063439, 11257506

101. Transport of Octadecenoyl Coenzyme A into Mitochondrial Matrix (MAR06689)
   Octadecenoyl Carnitine (Hypothetical, Position Of Double Bond Unknown) [cytosol] <-> Octadecenoyl Carnitine (Hypothetical, Position Of Double Bond Unknown) [mitochondria]
   Genes: SLC25A20
   Evidence: PMID 10856709, 9063439, 11257506

102. Fatty Acid Beta Oxidation (C18:3->C16:3), Mitochondrial (MAR05359)
   CoA + FAD + H2O + linolenoyl-CoA + NAD+ -> acetyl-CoA + FADH2 + H+ + NADH + 7,10,13-Hexadecatrienoyl Coenzyme A  (mitochondria)
   Genes: ACADVL and HADHA and HADHB
   Evidence: PMID 20195903, 20490924, 17143551

103. Fatty Acid Beta Oxidation (C16:3->C14:3), Mitochondrial (MAR05194)
   CoA + FAD + H2O + NAD+ + 7,10,13-Hexadecatrienoyl Coenzyme A -> acetyl-CoA + FADH2 + H+ + NADH + 5,8,11-Tetradecatrienoyl Coenzyme A  (mitochondria)
   Genes: ACADVL and HADHA and HADHB
   Evidence: PMID 20195903, 20490924, 17143551

104. Fatty Acid Beta Oxidation (C14:3->C12:3), Mitochondrial (MAR05177)
   CoA + FAD + H2O + NAD+ + 5,8,11-Tetradecatrienoyl Coenzyme A -> acetyl-CoA + FADH2 + H+ + NADH + 3,6,9-Dodecatrienoyl Coenzyme A  (mitochondria)
   Genes: ACADVL and HADHA and HADHB
   Evidence: PMID 20195903, 20490924, 17143551

105. Isomerization (C12:3), Mitochondrial (MAR05090)
   3,6,9-Dodecatrienoyl Coenzyme A -> 2,6,9-Dodecatrienoyl Coenzyme A  (mitochondria)
   Genes: ECI1
   Evidence: PMID 15351645

106. Fatty Acid Beta Oxidation (C12:3->C10:2), Mitochondrial (MAR05083)
   CoA + H2O + NAD+ + 2,6,9-Dodecatrienoyl Coenzyme A -> acetyl-CoA + H+ + NADH + 4,7-Decadienoyl Coenzyme A  (mitochondria)
   Genes: ECHS1 and HADH and ACAA2
   Evidence: PMID 20195903, 20490924, 17143551

107. Fatty Acid Beta Oxidation (C10:2->C10:3), Mitochondrial (MAR04978)
   FAD + 4,7-Decadienoyl Coenzyme A -> FADH2 + 2,4,7-Decatrienoyl Coenzyme A  (mitochondria)
   Genes: ACADM
   Evidence: PMID 15337167

108. Fatty Acid Beta Oxidation (C10:3->C10:2), Mitochondrial (MAR05001)
   H+ + NADPH + 2,4,7-Decatrienoyl Coenzyme A -> NADP+ + 3,7-Decadienoyl Coenzyme A  (mitochondria)
   Genes: DECR1
   Evidence: PMID 7818482

109. Isomerization (C10:2), Mitochondrial (MAR04988)
   3,7-Decadienoyl Coenzyme A -> 2,7-Decadienoyl Coenzyme A  (mitochondria)
   Genes: ECI1
   Evidence: PMID 15351645

110. Fatty Acid Beta Oxidation (C10:2->C8:1), Mitochondrial (MAR04984)
   CoA + H2O + NAD+ + 2,7-Decadienoyl Coenzyme A -> acetyl-CoA + H+ + NADH + 5-Octenoyl Coenzyme A  (mitochondria)
   Genes: ECHS1 and HADH and ACAA2
   Evidence: PMID 20195903, 20490924, 17143551

111. Fatty Acid Beta Oxidation (C8:1->C6:1), Mitochondrial (MAR06320)
   CoA + FAD + H2O + NAD+ + 5-Octenoyl Coenzyme A -> acetyl-CoA + FADH2 + H+ + NADH + 3-Hexenoyl Coenzyme A  (mitochondria)
   Genes: ACADM and ECHS1 and HADH and ACAA2
   Evidence: PMID 20195903, 20490924, 17143551

112. Isomerization (C6:1), Mitochondrial (MAR06281)
   3-Hexenoyl Coenzyme A -> (2E)-hexenoyl-CoA  (mitochondria)
   Genes: ECI1
   Evidence: PMID 15351645

113. Trans-Hex-2-Enoyl Coenzyme A Reductase (MAR02207), EC 1.3.1.38
   (2E)-hexenoyl-CoA + H+ + NADPH <-> hexanoyl-CoA + NADP+  (mitochondria)
   Genes: MECR
   Evidence: PMID 12654921

114. Hexanoyl-CoA hydrolase, Mitochondrial (MAR10374)
   H2O + hexanoyl-CoA -> CoA + H+ + hexanoic acid  (mitochondria)
   Genes: ACOT9

115. Hydrolysis of 7, 10, 13-Hexadecatrienoylcoa to 7, 10, 13-Hexadecatrienoic Acid (MAR11740), EC 3.1.2.2
   H2O + 7,10,13-Hexadecatrienoyl Coenzyme A -> CoA + H+ + (Z,Z,Z)-7,10,13-Hexadecatrienoic Acid  (mitochondria)
   Genes: ACOT7 or ACOT8 or ACOT13 or ACOT2
   Evidence: PMID 11755680

116. Beta Oxidation Fatty Acid (MAR00784), EC 4.2.1.74
   5 CoA + 4 FAD + 5 H2O + 5 NAD+ + oleoyl-CoA -> 5 acetyl-CoA + 4 FADH2 + 5 H+ + 5 NADH + octanoyl-CoA  (mitochondria)
   Genes: ACADM or ACADS

117. Fatty-Acid- Coenzyme A Ligase (MAR00737), EC 6.2.1.3
   ATP + CoA + elaidate -> (2E)-octadecenoyl-CoA + AMP + PPi  (cytosol)
   Genes: ACSL1
   Evidence: PMID 15292367

118. Fatty-Acid- Coenzyme A Ligase (Butanoate), Mitochondrial (MAR00742), EC 6.2.1.2
   ATP + CoA + butyrate -> AMP + butyryl-CoA + PPi  (mitochondria)
   Genes: ACSM1
   Evidence: PMID 11470804, 3297476

119. Beta Oxidation of Long Chain Fatty Acid (MAR00751), EC 1.3.99.3
   CoA + H2O + NAD+ + 4,8-Dimethylnonanoyl Coenzyme A -> acetyl-CoA + 3 H+ + NADH + 2,6-Dimethylheptanoyl Coenzyme A  (mitochondria)
   Genes: ACADM
   Evidence: PMID 9819701

120. Beta Oxidation of Long Chain Fatty Acid (Odd Chain) (MAR00774), EC 1.3.99.3
   7 CoA + 7 FAD + 7 H2O + heptadecanoyl-CoA + 7 NAD+ -> 7 acetyl-CoA + 7 FADH2 + 7 H+ + 7 NADH + propanoyl-CoA  (mitochondria)
   Genes: ACADM
   Evidence: PMID 2565344

121. Beta Oxidation of Fatty Acid (MAR00788), EC 4.2.1.74
   (6Z,9Z)-octadecadienoyl-CoA + 5 CoA + 3 FAD + 5 H2O + 5 NAD+ -> 5 acetyl-CoA + 3 FADH2 + 5 H+ + 5 NADH + octanoyl-CoA  (mitochondria)
   Genes: ACADM or ACADS

122. Beta Oxidation of Long Chain Fatty Acid (MAR00800), EC 4.2.1.74
   5 CoA + 2 FAD + gamma-linolenoyl-CoA + 5 H2O + 5 NAD+ -> 5 acetyl-CoA + 2 FADH2 + 5 H+ + 5 NADH + octanoyl-CoA  (peroxisome)
   Genes: (ACAA1 and HSD17B4 and ACOX1) or (ACAA1 and EHHADH and ACOX1)

123. Acetyl Coenzyme A C-Acyltransferase (MAR03483), EC 2.3.1.16
   3-oxo-all-cis-6,9,12,15,18-tetracosapentaenoyl-CoA + CoA + 2 H+ <-> acetyl-CoA + (7Z,10Z,13Z,16Z)-docosatetraenoyl-CoA  (peroxisome)
   Genes: ACAA1
   Evidence: PMID 11734209

124. Beta Oxidation of Long Chain Fatty Acid (MAR00952), EC 4.2.1.74
   CoA + FAD + H2O + NAD+ + (7Z,10Z,13Z,16Z)-docosatetraenoyl-CoA -> acetyl-CoA + arachidonyl-CoA + FADH2 + H+ + NADH  (peroxisome)
   Genes: (ACAA1 and HSD17B4 and ACOX1) or (ACAA1 and EHHADH and ACOX1)

125. Palmitoyl Coenzyme A:L-Carnitine O-Palmitoyltransferase (MAR02123), EC 2.3.1.21
   arachidonyl-CoA + L-carnitine -> CoA + arachidonyl-carnitine  (peroxisome)
   Genes: CPT1A and CPT2
   Evidence: PMID 1735445, 1988962, 2355017, 6361812, 7892212

126. Peroxisomal Acyl Coenzyme A Thioesterase (MAR01677), EC 4.1.1.65
   H2O + (7Z,10Z,13Z,16Z)-docosatetraenoyl-CoA -> CoA + H+ + adrenic acid  (peroxisome)
   Genes: ACOT2
   Evidence: PMID 10944470

127. Fatty Acid Beta Oxidation (C8->C6), Peroxisomal (MAR06344)
   CoA + FAD + H2O + NAD+ + octanoyl-CoA -> acetyl-CoA + FADH2 + H+ + hexanoyl-CoA + NADH  (peroxisome)
   Genes: ACAA1 and EHHADH and HSD17B4 and ACOX1
   Evidence: PMID 11411544

128. Fatty Acid Beta Oxidation (C6->C4), Peroxisomal (MAR06284)
   CoA + FAD + H2O + hexanoyl-CoA + NAD+ -> acetyl-CoA + butyryl-CoA + FADH2 + H+ + NADH  (peroxisome)
   Genes: ACAA1 and EHHADH and HSD17B4 and ACOX1
   Evidence: PMID 11356164

129. Hexanoyl-CoA hydrolase, Peroxisome (MAR10377)
   H2O + hexanoyl-CoA -> CoA + H+ + hexanoic acid  (peroxisome)
   Genes: ACOT8

130. Beta Oxidation of Long Chain Fatty Acid (MAR00869), EC 4.2.1.74
   CoA + eicosanoyl-CoA + FAD + H2O + NAD+ -> acetyl-CoA + FADH2 + H+ + NADH + stearoyl-CoA  (mitochondria)
   Genes: ACADM or ACADS

131. Beta Oxidation of Long Chain Fatty Acid (MAR00776), EC 1.3.99.3
   CoA + FAD + H2O + NAD+ + stearoyl-CoA -> acetyl-CoA + FADH2 + H+ + NADH + palmitoyl-CoA  (mitochondria)
   Genes: ACADM or ACADS
   Evidence: PMID 2565344, 3035565

132. Beta Oxidation of Long Chain Fatty Acid (MAR00756), EC 1.3.99.3
   7 CoA + 7 FAD + 7 H2O + 7 NAD+ + palmitoyl-CoA -> 8 acetyl-CoA + 7 FADH2 + 7 H+ + 7 NADH  (mitochondria)
   Genes: ACADM or ACADS
   Evidence: PMID 2565344, 3035565

133. Beta Oxidation of Long Chain Fatty Acid (MAR00757), EC 4.2.1.74
   4 CoA + 4 FAD + 4 H2O + 4 NAD+ + palmitoyl-CoA -> 4 acetyl-CoA + 4 FADH2 + 4 H+ + 4 NADH + octanoyl-CoA  (mitochondria)
   Genes: ACADM or ACADS

134. Fatty Acid Beta Oxidation (C16->C14), Mitochondrial (MAR05325)
   CoA + FAD + H2O + NAD+ + palmitoyl-CoA -> acetyl-CoA + FADH2 + H+ + myristoyl-CoA + NADH  (mitochondria)
   Genes: ACADVL and HADHA and HADHB
   Evidence: PMID 20195903, 20490924, 17143551

135. Beta Oxidation of Long Chain Fatty Acid (MAR00752), EC 1.3.99.3
   6 CoA + 6 FAD + 6 H2O + myristoyl-CoA + 6 NAD+ -> 7 acetyl-CoA + 6 FADH2 + 6 H+ + 6 NADH  (mitochondria)
   Genes: ACADM or ACADS
   Evidence: PMID 2565344

136. Trans-Tetradec-2-Enoyl Coenzyme A Reductase (MAR02183), EC 1.3.1.38
   myristoyl-CoA + NADP+ <-> (2E)-tetradecenoyl-CoA + H+ + NADPH  (mitochondria)
   Genes: MECR
   Evidence: PMID 12654921

137. Fatty Acid Beta Oxidation (C14->C12), Mitochondrial (MAR05179)
   CoA + FAD + H2O + myristoyl-CoA + NAD+ -> acetyl-CoA + FADH2 + H+ + lauroyl-CoA + NADH  (mitochondria)
   Genes: ACADVL and HADHA and HADHB
   Evidence: PMID 20195903, 20490924, 17143551

138. Trans-Dodec-2-Enoyl Coenzyme A Reductase (MAR02149), EC 1.3.1.38
   lauroyl-CoA + NADP+ <-> (2E)-dodecenoyl-CoA + H+ + NADPH  (mitochondria)
   Genes: MECR
   Evidence: PMID 12654921

139. Fatty Acid Beta Oxidation (C12->C10), Mitochondrial (MAR05095)
   CoA + FAD + H2O + lauroyl-CoA + NAD+ -> acetyl-CoA + decanoyl-CoA + FADH2 + H+ + NADH  (mitochondria)
   Genes: ACADM and ECHS1 and HADH and ACAA2
   Evidence: PMID 20195903, 20490924, 17143551

140. Trans-Dec-2-Enoyl Coenzyme A Reductase (MAR02187), EC 1.3.1.38
   decanoyl-CoA + NADP+ <-> (2E)-decenoyl-CoA + H+ + NADPH  (mitochondria)
   Genes: MECR
   Evidence: PMID 12654921

141. Fatty Acid Beta Oxidation (C12->Ohc12), Mitochondrial (MAR05098)
   FAD + H2O + lauroyl-CoA -> (S)-3-hydroxydodecanoyl-CoA + FADH2  (mitochondria)
   Genes: ACADM and ECHS1
   Evidence: PMID 1730577

142. Transport of (S)-3-Hydroxydodecanoyl Coenzyme A from Mitochondria into the Cytosol (MAR06489)
   (S)-3-hydroxydodecanoyl-CoA [mitochondria] <-> (S)-3-hydroxydodecanoyl-CoA [cytosol]
   Genes: DBI
   Evidence: PMID 20511713, 11859412, 16908521, 8001684

143. Fatty Acid Beta Oxidation (C14->C14Oh), Mitochondrial (MAR05181)
   FAD + H2O + myristoyl-CoA -> (S)-3-hydroxytetradecanoyl-CoA + FADH2  (mitochondria)
   Genes: ACADVL and HADHA
   Evidence: PMID 11427448

144. Transport of (S)-3-Hydroxytetradecanoyl Coenzyme A from Mitochondria into the Cytosol (MAR06586)
   (S)-3-hydroxytetradecanoyl-CoA [mitochondria] <-> (S)-3-hydroxytetradecanoyl-CoA [cytosol]
   Genes: DBI
   Evidence: PMID 20511713, 11859412, 16908521, 8001684

145. Fatty Acid Beta Oxidation (C16->C16Oh), Mitochondrial (MAR05329)
   FAD + H2O + palmitoyl-CoA -> FADH2 + 3-Hydroxyhexadecanoyl Coenzyme A  (mitochondria)
   Genes: ACADVL and HADHA
   Evidence: PMID 9510849, 10657369

146. Transport of 3-Hydroxyhexadecanoylcoa from Mitochondria into the Cytosol (MAR06491)
   3-Hydroxyhexadecanoyl Coenzyme A [mitochondria] <-> 3-Hydroxyhexadecanoyl Coenzyme A [cytosol]
   Genes: DBI
   Evidence: PMID 20511713, 11859412, 16908521, 8001684

147. Fatty Acid Beta Oxidation (C18->C18Oh), Mitochondrial (MAR05371)
   FAD + H2O + stearoyl-CoA -> FADH2 + (S)-3-Hydroxyoctadecanoyl Coenzyme A  (mitochondria)
   Genes: ACADVL and HADHA
   Evidence: PMID 11751554

148. Transport of (S)-3-Hydroxyoctadecanoyl Coenzyme A from Mitochondria into the Cytosol (MAR06528)
   (S)-3-Hydroxyoctadecanoyl Coenzyme A [mitochondria] <-> (S)-3-Hydroxyoctadecanoyl Coenzyme A [cytosol]
   Genes: DBI
   Evidence: PMID 20511713, 11859412, 16908521, 8001684

149. Beta Oxidation of Fatty Acid (MAR00874), EC 4.2.1.74
   CoA + dihomo-gamma-linolenoyl-CoA + FAD + H2O + NAD+ -> acetyl-CoA + FADH2 + gamma-linolenoyl-CoA + H+ + NADH  (mitochondria)
   Genes: ACADM or ACADS

150. Beta Oxidation of Fatty Acid (MAR00799), EC 4.2.1.74
   5 CoA + gamma-linolenoyl-CoA + 5 H2O + 5 NAD+ + 2 O2 -> 5 acetyl-CoA + 5 H+ + 2 H2O2 + 5 NADH + octanoyl-CoA  (mitochondria)
   Genes: ACADM or ACADS

151. Beta Oxidation Fatty Acid (MAR00922), EC 4.2.1.74
   (8Z,11Z,14Z,17Z)-eicosatetraenoyl-CoA + CoA + FAD + H2O + NAD+ -> (6Z,9Z,12Z,15Z)-octadecatetraenoyl-CoA + acetyl-CoA + FADH2 + H+ + NADH  (mitochondria)
   Genes: ACADM or ACADS

152. Beta Oxidation of Fatty Acid (MAR00818), EC 4.2.1.74
   (6Z,9Z,12Z,15Z)-octadecatetraenoyl-CoA + 5 CoA + FAD + 5 H2O + 5 NAD+ -> 5 acetyl-CoA + FADH2 + 5 H+ + 5 NADH + octanoyl-CoA  (mitochondria)
   Genes: ACADM or ACADS

153. Fatty Acid Beta Oxidation (C18:4->C16:4), Mitochondrial (MAR05365)
   (6Z,9Z,12Z,15Z)-octadecatetraenoyl-CoA + CoA + FAD + H2O + NAD+ -> acetyl-CoA + FADH2 + H+ + NADH + 4,7,10,13-Hexadecatetraenoyl Coenzyme A  (mitochondria)
   Genes: ACADVL and HADHA and HADHB
   Evidence: PMID 20195903, 20490924, 17143551

154. Fatty Acid Beta Oxidation (C16:4->C16:5), Mitochondrial (MAR05298)
   FAD + 4,7,10,13-Hexadecatetraenoyl Coenzyme A -> FADH2 + 2,4,7,10,13-Hexadecapentaenoyl Coenzyme A  (mitochondria)
   Genes: ACADVL
   Evidence: PMID 17374501